PEP-dependent transporter in an organism or community that the file does not name
Subsystem of SRR9220650.asm1 (Gibbons-Lab/2021_microbiome_course_data), a genome-scale metabolic model of an organism or community that the file does not name. It holds 5 reactions and 12 genes.
The model file names no subsystems; reactions are grouped by the subsystem or pathway that their identifiers have in BiGG, VMH, KEGG or MetaCyc, so a group may be only a fragment of its pathway.

- Cellobiose [extracellular space] + 2 H+ [cytosol] + Phosphoenolpyruvate [cytosol] -> Cellobiose 6 phosphate C12H21O14P [cytosol] + Pyruvate [cytosol]. CELLBpts_2, encoded by k141_142_238 or (k141_142_238 and k141_142_239) or (k141_142_237 and k141_142_238 and k141_142_239).
- Diacetylchitobiose [extracellular space] + Phosphoenolpyruvate [cytosol] -> Diacetylchitobiose-6-phosphate [cytosol] + Pyruvate [cytosol]. DACHpts, encoded by k141_142_237 and k141_142_238.
- Alpha D-glucose [extracellular space] + Phosphoenolpyruvate [cytosol] -> Alpha-D-glucose 6 phosphate [cytosol] + Pyruvate [cytosol]. GLCADpts, encoded by k141_107_37 or k141_113_135 or (k141_111_34 and k141_79_169) or (k141_113_135 and k141_79_169).
- Phosphoenolpyruvate [cytosol] + D-Sorbitol [extracellular space] -> Pyruvate [cytosol] + D-Sorbitol 6-phosphate [cytosol]. D-sorbitol transport via PEP:Pyr PTS, encoded by k141_79_168 or (k141_113_273 and k141_113_274) or (k141_113_273 and k141_113_274 and k141_113_275).
- Phosphoenolpyruvate [cytosol] + Tagatose [extracellular space] -> Pyruvate [cytosol] + D-Tagatose 6-phosphate [cytosol]. TGTpts, encoded by k141_141_67.

Genes: k141_142_238, k141_142_239, k141_142_237, k141_107_37, k141_113_135, k141_111_34, k141_79_169, k141_79_168, k141_113_273, k141_113_274, k141_113_275, k141_141_67